# Cardiolipin Biosynthesis CL(18:1(9Z)/18:4(6Z,9Z,12Z,15Z)/22:5(7Z,10Z,13Z,16Z,19Z)/16:1(9Z)) (SMP0653619)

Organism: Rattus norvegicus
Category: Metabolite Pathway / Metabolic

## Description
Cardiolipin (CL) is an important component of the inner mitochondrial membrane where it constitutes about 20% of the total lipid composition. It is essential for the optimal function of numerous enzymes that are involved in mitochondrial energy metabolism (Wikipedia). Cardiolipin biosynthesis occurs mainly in the mitochondria, but there also exists an alternative synthesis route for CDP-diacylglycerol that takes place in the endoplasmic reticulum. This second route may supplement this pathway. All membrane-localized enzymes are coloured dark green in the image. First, dihydroxyacetone phosphate (or glycerone phosphate) from glycolysis is used by the cytosolic enzyme glycerol-3-phosphate dehydrogenase [NAD(+)] to synthesize sn-glycerol 3-phosphate. Second, the mitochondrial outer membrane enzyme glycerol-3-phosphate acyltransferase esterifies an acyl-group to the sn-1 position of sn-glycerol 3-phosphate to form 1-acyl-sn-glycerol 3-phosphate (lysophosphatidic acid or LPA). Third, the enzyme 1-acyl-sn-glycerol-3-phosphate acyltransferase converts LPA into phosphatidic acid (PA or 1,2-diacyl-sn-glycerol 3-phosphate) by esterifying an acyl-group to the sn-2 position of the glycerol backbone. PA is then transferred to the inner mitochondrial membrane to continue cardiolipin synthesis. Fourth, magnesium-dependent phosphatidate cytidylyltransferase catalyzes the conversion of PA into CDP-diacylglycerol. Fifth, CDP-diacylglycerol--glycerol-3-phosphate 3-phosphatidyltransferase synthesizes phosphatidylglycerophosphate (PGP). Sixth, phosphatidylglycerophosphatase and protein-tyrosine phosphatase dephosphorylates PGP to form phosphatidylglycerol (PG). Last, cardiolipin synthase catalyzes the synthesis of cardiolipin by transferring a phosphatidyl group from a second CDP-diacylglycerol to PG. It requires a divalent metal cation cofactor.

## References
PMID 15057822, PMID 22673903, PMID 15489334, PMID 15632090